# Cardiolipin Biosynthesis CL(8:0/14:0/i-15:0/21:0) (SMP0230399)

Organism: Homo sapiens
Category: Metabolite Pathway / Metabolic

## Summary
Cardiolipin (CL) is an important component of the inner mitochondrial membrane where it constitutes about 20% of the total lipid composition. It is essential for the optimal function of numerous enzymes that are involved in mitochondrial energy metabolism (Wikipedia). Cardiolipin biosynthesis occurs mainly in the mitochondria, but there also exists an alternative synthesis route for CDP-diacylglycerol that takes place in the endoplasmic reticulum. This second route may supplement this pathway. All membrane-localized enzymes are coloured dark green in the image. First, dihydroxyacetone phosphate (or glycerone phosphate) from glycolysis is used by the cytosolic enzyme glycerol-3-phosphate dehydrogenase [NAD(+)] to synthesize sn-glycerol 3-phosphate. Second, the mitochondrial outer membrane enzyme glycerol-3-phosphate acyltransferase esterifies an acyl-group to the sn-1 position of sn-glycerol 3-phosphate to form 1-acyl-sn-glycerol 3-phosphate (lysophosphatidic acid or LPA). Third, the enzyme 1-acyl-sn-glycerol-3-phosphate acyltransferase converts LPA into phosphatidic acid (PA or 1,2-diacyl-sn-glycerol 3-phosphate) by esterifying an acyl-group to the sn-2 position of the glycerol backbone. PA is then transferred to the inner mitochondrial membrane to continue cardiolipin synthesis. Fourth, magnesium-dependent phosphatidate cytidylyltransferase catalyzes the conversion of PA into CDP-diacylglycerol. Fifth, CDP-diacylglycerol--glycerol-3-phosphate 3-phosphatidyltransferase synthesizes phosphatidylglycerophosphate (PGP). Sixth, phosphatidylglycerophosphatase and protein-tyrosine phosphatase dephosphorylates PGP to form phosphatidylglycerol (PG). Last, cardiolipin synthase catalyzes the synthesis of cardiolipin by transferring a phosphatidyl group from a second CDP-diacylglycerol to PG. It requires a divalent metal cation cofactor.

## Reactions among these elements
1. Dihydroxyacetone phosphate + NADH => Glycerol 3-phosphate + NAD; catalyst: Glycerol-3-phosphate dehydrogenase [NAD(+)], cytoplasmic (GPD1)
2. Octanoyl-CoA + Glycerol 3-phosphate => Coenzyme A + LysoPA(8:0/0:0); catalyst: Glycerol-3-phosphate acyltransferase (GPAM)
3. LysoPA(8:0/0:0) + Tetradecanoyl-CoA  => Coenzyme A + PA(8:0/14:0); catalyst: 1-Acyl-sn-glycerol-3-phosphate acyltransferase epsilon

## Proteins
Glycerol-3-phosphate dehydrogenase [NAD(+)], cytoplasmic (GPD1, P21695); 1-Acyl-sn-glycerol-3-phosphate acyltransferase epsilon (AGPAT5, Q9NUQ2); Phosphatidate cytidylyltransferase 2 (CDS2, O95674); CDP-diacylglycerol--glycerol-3-phosphate 3-phosphatidyltransferase, mitochondrial (PGS1, Q32NB8); Phosphatidylglycerophosphatase and protein-tyrosine phosphatase 1 (PTPMT1, Q8WUK0); Cardiolipin synthase (CRLS1, Q9UJA2); Glycerol-3-phosphate acyltransferase

## Genes in the diagram
GPAM

## Metabolites
Coenzyme A; Cytidine monophosphate; Cytidine triphosphate; Dihydroxyacetone phosphate; Glycerol 3-phosphate; Hydrogen Ion; LysoPA(8:0/0:0); NAD; NADH; Octanoyl-CoA; PA(8:0/14:0); PG(16:0/16:0); Phosphate; Pyrophosphate; Tetradecanoyl-CoA ; Water

## References
PMID 16678169, PMID 21173190, PMID 22409430, PMID 18238778, PMID 16460752, PMID 24549054, PMID 7772607, PMID 14702039, PMID 17974005